One subsystem of Shewanella_sp_S7_bc7_testmultiplegenomes (TheMEMOLab/SalmonMicrobialGenomeAtlas_SMGA), a genome-scale metabolic model of Shewanella sp. S7: 34 reactions and 31 genes.

reaction | equation | compartment | EC | gene rule | PMID
N-Acetyl-D-glucosamine(anhydrous)N-Acetylmuramyl-tripeptide amidase | N-Acetyl-D-glucosamine(anhydrous)N-Acetylmuramyl-tripeptide + H2O => L-alanine-D-glutamate-meso-2,6-diaminoheptanedioate + N-Acetyl-D-glucosamine(anhydrous)N-Acetylmuramic acid | cytosol | - | Shewanella_sp._S7_bc7__testmultiplegenomes.RAST.CDS.2051 or Shewanella_sp._S7_bc7__testmultiplegenomes.RAST.CDS.1885 | -
apolipoprotein N-acyltransferase (phosphatidylethanolamine, periplasm) | applipoprotein + phosphatidylethanolamine (dihexadecanoyl, n-C16:0) <=> 2-Acyl-sn-glycero-3-phosphoethanolamine (n-C16:0) + H+ + Lipoprotein | cytosol | - | Shewanella_sp._S7_bc7__testmultiplegenomes.RAST.CDS.1441 | -
apolipoprotein N-acyltransferase (phosphatidylglycerol, periplasm) | applipoprotein + Phosphatidylglycerol (dihexadecanoyl, n-C16:0) <=> 2-Acyl-sn-glycero-3-phosphoglycerol (n-C16:0) + H+ + Lipoprotein | cytosol | - | Shewanella_sp._S7_bc7__testmultiplegenomes.RAST.CDS.1441 | -
anhydrous-N-Acetylmuramyl-tripeptide amidase | 1,6-anhydrous-N-Acetylmuramyl-tripeptide + H2O => L-alanine-D-glutamate-meso-2,6-diaminoheptanedioate + 1,6-anhydrous-N-Acetylmuramate | cytosol | - | Shewanella_sp._S7_bc7__testmultiplegenomes.RAST.CDS.2051 or Shewanella_sp._S7_bc7__testmultiplegenomes.RAST.CDS.1885 | -
1,6-anhydrous-N-Acetylmuramate kinase | 1,6-anhydrous-N-Acetylmuramate + ATP + H2O => N-acetylmuramate 6-phosphate + ADP + H+ | cytosol | - | Shewanella_sp._S7_bc7__testmultiplegenomes.RAST.CDS.3849 | -
anhydrous-N-Acetylmuramyl-tetrapeptide amidase | 1,6-anhydrous-N-Acetylmuramyl-tetrapeptide + H2O => L-alanine-D-glutamate-meso-2,6-diaminoheptanedioate-D-alanine + 1,6-anhydrous-N-Acetylmuramate | cytosol | - | Shewanella_sp._S7_bc7__testmultiplegenomes.RAST.CDS.2051 or Shewanella_sp._S7_bc7__testmultiplegenomes.RAST.CDS.1885 | -
UDP-N-acetylmuramate:L-alanyl-gamma-D-glutamyl-meso-diaminopimelate-D-alanine ligase | L-alanine-D-glutamate-meso-2,6-diaminoheptanedioate-D-alanine + ATP + UDP-N-acetylmuramate => ADP + H+ + phosphate + UDP-N-acetylmuramoyl-L-alanyl-D-gamma-glutamyl-meso-2,6-diaminopimelate-D-alanine | cytosol | - | Shewanella_sp._S7_bc7__testmultiplegenomes.RAST.CDS.3470 | -
glucosamine-1-phosphate N-acetyltransferase | Acetyl-CoA + D-Glucosamine 1-phosphate => N-Acetyl-D-glucosamine 1-phosphate + CoA + H+ | cytosol | 2.3.1.157, 2.3.1.4 | (Shewanella_sp._S7_bc7__testmultiplegenomes.RAST.CDS.2572 or Shewanella_sp._S7_bc7__testmultiplegenomes.RAST.CDS.2681 or Shewanella_sp._S7_bc7__testmultiplegenomes.RAST.CDS.2682) and (Shewanella_sp._S7_bc7__testmultiplegenomes.RAST.CDS.2682 or Shewanella_sp._S7_bc7__testmultiplegenomes.RAST.CDS.2572 or Shewanella_sp._S7_bc7__testmultiplegenomes.RAST.CDS.2681) | -
glutamine synthetase (uaaAgld) | ATP + Ammonium + Undecaprenyl-diphospho-N-acetylmuramoyl-(N-acetylglucosamine)-L-alanyl-D-glutamyl-L-lysyl-D-alanyl-D-alanine => ADP + H+ + phosphate + Undecaprenyl-diphospho-N-acetylmuramoyl-(N-acetylglucosamine)-L-alanyl-D-glutaminyl-L-lysyl-D-alanyl-D-alanine | cytosol | 6.3.1.2 | Shewanella_sp._S7_bc7__testmultiplegenomes.RAST.CDS.2920 or Shewanella_sp._S7_bc7__testmultiplegenomes.RAST.CDS.199 | -
Hexadecanoyl(palmitoyl)-glycerol-3-phosphate O-acyltransferase | Glycerol 3-phosphate + fa6coa,Iso-C16:0 CoA Isohexadecanoyl-CoA <=> 1-hexadecanoyl-sn-glycerol 3-phosphate + CoA | cytosol | - | Shewanella_sp._S7_bc7__testmultiplegenomes.RAST.CDS.2365 | -
murein D,D-carboxypeptidase (murein5px4p) (periplasm) | H2O + two disacharide linked murein units, pentapeptide crosslinked tetrapeptide (A2pm->D-ala) (middle of chain) <=> D-alanine + two disacharide linked murein units, tetrapeptide corsslinked tetrapeptide (A2pm->D-ala) (middle of chain) | cytosol | - | Shewanella_sp._S7_bc7__testmultiplegenomes.RAST.CDS.392 or Shewanella_sp._S7_bc7__testmultiplegenomes.RAST.CDS.1455 | -
murein D,D-carboxypeptidase (murein5p4p) (periplasm) | H2O + two linked disacharide pentapeptide and tetrapeptide murein units (uncrosslinked, middle of chain) <=> D-alanine + two linked disacharide tetrapeptide murein units (uncrosslinked, middle of chain) | cytosol | - | Shewanella_sp._S7_bc7__testmultiplegenomes.RAST.CDS.1455 or Shewanella_sp._S7_bc7__testmultiplegenomes.RAST.CDS.392 | -
murein D,D-endopeptidase (murein4px4px4p) (periplasm) | H2O + three disacharide linked murein units (tetrapeptide crosslinked tetrapeptide (A2pm->D-ala) & tetrapeptide corsslinked tetrapepti... <Preview truncated at 128 characters> <=> three disacharide linked murein units (tetrapeptide crosslinked tetrapeptide (A2pm->D-ala), one uncrosslinked tetrapaptide) (mid... <Preview truncated at 128 characters> | cytosol | - | Shewanella_sp._S7_bc7__testmultiplegenomes.RAST.CDS.1455 or Shewanella_sp._S7_bc7__testmultiplegenomes.RAST.CDS.392 | -
phosphoglucosamine mutase | D-Glucosamine 1-phosphate <=> D-Glucosamine 6-phosphate | cytosol | 5.4.2.10 | Shewanella_sp._S7_bc7__testmultiplegenomes.RAST.CDS.1419 or Shewanella_sp._S7_bc7__testmultiplegenomes.RAST.CDS.1022 | -
Stearoyl-glycerol-3-phosphate O-acyltransferase | Glycerol 3-phosphate + Stearoyl-CoA (n-C18:0CoA) => 1-octadecanoyl-sn-glycerol 3-phosphate + CoA | cytosol | - | Shewanella_sp._S7_bc7__testmultiplegenomes.RAST.CDS.2365 | -
Tetradecanoyl-CoA(myristoyl)-glycerol-3-phosphate O-acyltransferase | Glycerol 3-phosphate + Tetradecanoyl-CoA (n-C14:0CoA) <=> 1-tetradecanoyl-sn-glycerol 3-phosphate + CoA | cytosol | - | Shewanella_sp._S7_bc7__testmultiplegenomes.RAST.CDS.2365 | -
DTDP-4-Dehydrorhamnose 3, 5-Epimerase | dTDP-4-dehydro-6-deoxy-alpha-D-glucose(2-) => dTDP-4-dehydro-6-deoxy-L-mannose(2-) | cytosol | 5.1.3.13 | Shewanella_sp._S7_bc7__testmultiplegenomes.RAST.CDS.1015 | -
dTDP-6-deoxy-L-mannose:NADP+ 4-oxidoreductase | GDP-L-rhamnose + NADP+ <=> GDP-4-oxo-L-rhamnose + H+ + NADPH | cytosol | - | Shewanella_sp._S7_bc7__testmultiplegenomes.RAST.CDS.3059 or Shewanella_sp._S7_bc7__testmultiplegenomes.RAST.CDS.4123 | -
teichuronic acid n=45 unlinked GalNAc-GlcA repeated | 45 UDP-N-acetyl-D-galactosamine(2-) + 45 UDP-D-glucuronate <=> 45 H+ + teichuronic acid (GlcA + GalNac, 45 repeating unit) + 45 UDP + 45 UMP | cytosol | - | Shewanella_sp._S7_bc7__testmultiplegenomes.RAST.CDS.1028 | -
UDP-N-acetylmuramoyl-L-alanyl-D-glutamyl-L-lysine:alanyl-D-alanine | D-Alanyl-D-alanine + ATP + UDP-N-acetylmuramoyl-L-alanyl-gamma-D-glutamyl-L-lysine <=> ADP + H+ + phosphate + UDP-N-acetylmuramoyl-L-alanyl-gamma-D-glutamyl-L-lysyl-D-alanyl-D-alanine | cytosol | - | Shewanella_sp._S7_bc7__testmultiplegenomes.RAST.CDS.3019 | -
phospho-N-acetylmuramoyl-pentapeptide-transferase (gamma-glutamate) | UDP-N-acetylmuramoyl-L-alanyl-gamma-D-glutamyl-L-lysyl-D-alanyl-D-alanine + Undecaprenyl phosphate => Undecaprenyl-diphospho-N-acetylmuramoyl-L-alanyl-gamma-D-glutamyl-L-lysyl-D-alanyl-D-alanine + UMP | cytosol | 2.7.8.13 | Shewanella_sp._S7_bc7__testmultiplegenomes.RAST.CDS.3020 | -
UDP-N-acetylglucosamine-N-acetylmuramyl-(pentapeptide)pyrophosphoryl-undecaprenol N-acetylglucosamine transferase | Undecaprenyl-diphospho-N-acetylmuramoyl-L-alanyl-gamma-D-glutamyl-L-lysyl-D-alanyl-D-alanine + UDP-N-acetyl-alpha-D-glucosamine(2-) => H+ + Undecaprenyl-diphospho-N-acetylmuramoyl-(N-acetylglucosamine)-L-alanyl-gamma-D-glutamyl-L-lysyl-D-alanyl-D-alanine + UDP | cytosol | 2.4.1.227 | Shewanella_sp._S7_bc7__testmultiplegenomes.RAST.CDS.3023 | -
glutamine synthetase (uaaGgla) | ATP + Ammonium + Undecaprenyl-diphospho-N-acetylmuramoyl-(N-acetylglucosamine)-L-alanyl-gamma-D-glutamyl-L-lysyl-D-alanyl-D-alanine => ADP + H+ + phosphate + Undecaprenyl-diphospho-N-acetylmuramoyl-(N-acetylglucosamine)-L-alanyl-D-isoglutaminyl-L-lysyl-D-alanyl-D-alanine | cytosol | 6.3.1.2, 6.3.5.- | Shewanella_sp._S7_bc7__testmultiplegenomes.RAST.CDS.199 or Shewanella_sp._S7_bc7__testmultiplegenomes.RAST.CDS.2920 | -
UDP-N-acetylenolpyruvoylglucosamine reductase | H+ + NADPH + UDP-N-acetyl-3-O-(1-carboxyvinyl)-D-glucosamine => NADP+ + UDP-N-acetylmuramate | cytosol | 1.3.1.98 | Shewanella_sp._S7_bc7__testmultiplegenomes.RAST.CDS.2792 | -
UDP-N-acetylmuramoyl-L-alanine synthetase | L-alanine + ATP + UDP-N-acetylmuramate => ADP + H+ + phosphate + UDP-N-acetylmuramoyl-L-alanine | cytosol | 6.3.2.8 | Shewanella_sp._S7_bc7__testmultiplegenomes.RAST.CDS.3024 | -
UDP-N-acetylmuramoyl-L-alanyl-D-glutamate synthetase | ATP + D-Glutamate + UDP-N-acetylmuramoyl-L-alanine => ADP + H+ + phosphate + UDP-N-acetylmuramoyl-L-alanyl-D-glutamate | cytosol | 6.3.2.9 | Shewanella_sp._S7_bc7__testmultiplegenomes.RAST.CDS.3021 | -
UDP-N-acetylmuramoyl-L-alanyl-D-glutamyl-meso-2,6-diaminopimelate synthetase | meso-2,6-Diaminoheptanedioate + ATP + UDP-N-acetylmuramoyl-L-alanyl-D-glutamate => ADP + H+ + phosphate + UDP-N-acetylmuramoyl-L-alanyl-D-gamma-glutamyl-meso-2,6-diaminopimelate | cytosol | 6.3.2.13 | Shewanella_sp._S7_bc7__testmultiplegenomes.RAST.CDS.3018 | -
UDP-N-acetylmuramoyl-L-alanyl-D-glutamyl-meso-2,6-diaminopimeloyl-D-alanyl-D-alanine synthetase | D-Alanyl-D-alanine + ATP + UDP-N-acetylmuramoyl-L-alanyl-D-gamma-glutamyl-meso-2,6-diaminopimelate => ADP + H+ + phosphate + UDP-N-acetylmuramoyl-L-alanyl-D-glutamyl-meso-2,6-diaminopimeloyl-D-alanyl-D-alanine | cytosol | 6.3.2.10 | Shewanella_sp._S7_bc7__testmultiplegenomes.RAST.CDS.3019 | -
phospho-N-acetylmuramoyl-pentapeptide-transferase (meso-2,6-diaminopimelate) | Undecaprenyl phosphate + UDP-N-acetylmuramoyl-L-alanyl-D-glutamyl-meso-2,6-diaminopimeloyl-D-alanyl-D-alanine => Undecaprenyl-diphospho-N-acetylmuramoyl-L-alanyl-D-glutamyl-meso-2,6-diaminopimeloyl-D-alanyl-D-alanine + UMP | cytosol | 2.7.8.13 | Shewanella_sp._S7_bc7__testmultiplegenomes.RAST.CDS.3020 | -
UDP-N-acetylglucosamine-N-acetylmuramyl-(pentapeptide)pyrophosphoryl-undecaprenol N-acetylglucosamine transferase | UDP-N-acetyl-alpha-D-glucosamine(2-) + Undecaprenyl-diphospho-N-acetylmuramoyl-L-alanyl-D-glutamyl-meso-2,6-diaminopimeloyl-D-alanyl-D-alanine => H+ + Undecaprenyl-diphospho-N-acetylmuramoyl-(N-acetylglucosamine)-L-ala-D-glu-meso-2,6-diaminopimeloyl-D-ala-D-ala + UDP | cytosol | 2.4.1.227 | Shewanella_sp._S7_bc7__testmultiplegenomes.RAST.CDS.3023 | -
glutamine synthetase (uaagmda) | ATP + Ammonium + Undecaprenyl-diphospho-N-acetylmuramoyl-(N-acetylglucosamine)-L-ala-D-glu-meso-2,6-diaminopimeloyl-D-ala-D-ala => ADP + H+ + phosphate + Undecaprenyl-diphospho-N-acetylmuramoyl-(N-acetylglucosamine)-L-alanyl-D-glutaminyl-meso-2,6-diaminopimeloyl-D-alanyl-D-alanine | cytosol | 6.3.1.2 | Shewanella_sp._S7_bc7__testmultiplegenomes.RAST.CDS.2920 or Shewanella_sp._S7_bc7__testmultiplegenomes.RAST.CDS.199 | -
Peptidoglycan subunit synthesis | Peptidoglycan polymer (n-1 subunits) + H+ + Undecaprenyl-diphospho-N-acetylmuramoyl-(N-acetylglucosamine)-L-ala-D-glu-meso-2,6-diaminopimeloyl-D-ala-D-ala => Peptidoglycan polymer (n subunits) + CO2 + Undecaprenyl diphosphate | cytosol | - | Shewanella_sp._S7_bc7__testmultiplegenomes.RAST.CDS.2265 or Shewanella_sp._S7_bc7__testmultiplegenomes.RAST.CDS.1856 | -
undecaprenyl-diphosphatase | H2O + Undecaprenyl diphosphate => H+ + phosphate + Undecaprenyl phosphate | cytosol | - | Shewanella_sp._S7_bc7__testmultiplegenomes.RAST.CDS.3834 or Shewanella_sp._S7_bc7__testmultiplegenomes.RAST.CDS.662 | -
URFGTT | 2-Octaprenyl-6-methoxy-1,4-benzoquinone + S-Adenosyl-L-methionine => 2-Octaprenyl-3-methyl-6-methoxy-1,4-benzoquinone + S-Adenosyl-L-homocysteine + H+ | cytosol | 2.1.1.163, 2.1.1.201 | Shewanella_sp._S7_bc7__testmultiplegenomes.RAST.CDS.3041 | -

Genes: Shewanella_sp._S7_bc7__testmultiplegenomes.RAST.CDS.2051, Shewanella_sp._S7_bc7__testmultiplegenomes.RAST.CDS.1885, Shewanella_sp._S7_bc7__testmultiplegenomes.RAST.CDS.1441, Shewanella_sp._S7_bc7__testmultiplegenomes.RAST.CDS.3849, Shewanella_sp._S7_bc7__testmultiplegenomes.RAST.CDS.2572, Shewanella_sp._S7_bc7__testmultiplegenomes.RAST.CDS.2681, Shewanella_sp._S7_bc7__testmultiplegenomes.RAST.CDS.2682, Shewanella_sp._S7_bc7__testmultiplegenomes.RAST.CDS.2920, Shewanella_sp._S7_bc7__testmultiplegenomes.RAST.CDS.199, Shewanella_sp._S7_bc7__testmultiplegenomes.RAST.CDS.2365, Shewanella_sp._S7_bc7__testmultiplegenomes.RAST.CDS.392, Shewanella_sp._S7_bc7__testmultiplegenomes.RAST.CDS.1455, Shewanella_sp._S7_bc7__testmultiplegenomes.RAST.CDS.3020, Shewanella_sp._S7_bc7__testmultiplegenomes.RAST.CDS.2265, Shewanella_sp._S7_bc7__testmultiplegenomes.RAST.CDS.1856, Shewanella_sp._S7_bc7__testmultiplegenomes.RAST.CDS.1419, Shewanella_sp._S7_bc7__testmultiplegenomes.RAST.CDS.1022, Shewanella_sp._S7_bc7__testmultiplegenomes.RAST.CDS.1015, Shewanella_sp._S7_bc7__testmultiplegenomes.RAST.CDS.3059, Shewanella_sp._S7_bc7__testmultiplegenomes.RAST.CDS.4123, Shewanella_sp._S7_bc7__testmultiplegenomes.RAST.CDS.1028, Shewanella_sp._S7_bc7__testmultiplegenomes.RAST.CDS.3018, Shewanella_sp._S7_bc7__testmultiplegenomes.RAST.CDS.3019, Shewanella_sp._S7_bc7__testmultiplegenomes.RAST.CDS.3023, Shewanella_sp._S7_bc7__testmultiplegenomes.RAST.CDS.3021, Shewanella_sp._S7_bc7__testmultiplegenomes.RAST.CDS.3024, Shewanella_sp._S7_bc7__testmultiplegenomes.RAST.CDS.2792, Shewanella_sp._S7_bc7__testmultiplegenomes.RAST.CDS.3834, Shewanella_sp._S7_bc7__testmultiplegenomes.RAST.CDS.662, Shewanella_sp._S7_bc7__testmultiplegenomes.RAST.CDS.3470, Shewanella_sp._S7_bc7__testmultiplegenomes.RAST.CDS.3041

Subsystem: Cell wall biosynthesis